P2_F11 (Mvgnu/glyclact): Amino Acid Metabolism
Organism: an organism or community that the file does not name
22 reactions and 2 genes.
The model file names no subsystems; reactions are grouped by the subsystem or pathway that their identifiers have in BiGG, VMH, KEGG or MetaCyc, so a group may be only a fragment of its pathway.

1. Aminopeptidase
   Gly asn L + H2O <-> L-Asparagine + Glycine  (cytosol)
   Genes: PLHLHKII_02169

2. Aminopeptidase
   Gly asp L + H2O <-> L-Aspartate + Glycine  (cytosol)
   Genes: PLHLHKII_02169

3. Aminopeptidase
   Ala L asp L + H2O <-> L-Alanine + L-Aspartate  (cytosol)
   Genes: PLHLHKII_02169

4. Aminopeptidase
   Ala-Gln + H2O <-> L-Alanine + L-Glutamine  (cytosol)
   Genes: PLHLHKII_02169

5. Aminopeptidase
   H2O + H+ + Met L ala L C8H16N2O3S <-> L-Alanine + L-Methionine  (cytosol)
   Genes: PLHLHKII_02169

6. Aminopeptidase
   Ala-L-Thr-L + H2O <-> L-Alanine + L-Threonine  (cytosol)
   Genes: PLHLHKII_02169

7. Aminopeptidase
   L-alanylglycine + H2O <-> L-Alanine + Glycine  (cytosol)
   Genes: PLHLHKII_02169

8. Aminopeptidase
   Ala L glu L + H2O <-> L-Alanine + L-Glutamate  (cytosol)
   Genes: PLHLHKII_02169

9. Aminopeptidase
   Ala-Leu + H2O <-> L-Alanine + L-Leucine  (cytosol)
   Genes: PLHLHKII_02169

10. Aminopeptidase
   Ala-His + H2O <-> L-Alanine + L-Histidine  (cytosol)
   Genes: PLHLHKII_02169

11. Gly-Leu aminopeptidase
   Gly-Leu + H2O <-> Glycine + L-Leucine + H+  (cytosol)
   Genes: PLHLHKII_02169

12. Aminopeptidase
   Gly-Gln + H2O <-> L-Glutamine + Glycine  (cytosol)
   Genes: PLHLHKII_02169

13. Aminopeptidase
   Gly glu L + H2O <-> L-Glutamate + Glycine  (cytosol)
   Genes: PLHLHKII_02169

14. Aminopeptidase
   Gly-Met + H2O <-> Glycine + L-Methionine  (cytosol)
   Genes: PLHLHKII_02169

15. Gly-Cys aminopeptidase
   Gly-Cys + H2O <-> L-Cysteine + Glycine + H+  (cytosol)
   Genes: PLHLHKII_02169

16. Gly-Phe aminopeptidase
   Gly-Phe + H2O <-> Glycine + L-Phenylalanine + H+  (cytosol)
   Genes: PLHLHKII_02169

17. Gly-Try aminopeptidase
   Gly-Tyr + H2O <-> Glycine + L-Tyrosine + H+  (cytosol)
   Genes: PLHLHKII_02169

18. Aminopeptidase
   Gly pro L C7H12N2O3 + H2O -> Glycine + H+ + L-Proline  (cytosol)
   Genes: PLHLHKII_02169

19. Aminopeptidase
   H2O + Lysine-glutamine-glycine tripeptide -> L-Glutamate + Glycine + L-Lysine  (cytosol)
   Genes: PLHLHKII_02169

20. Aminopeptidase
   Glycine-glycine-glutamine tripeptide + H2O -> L-Glutamine + 2 Glycine  (cytosol)
   Genes: PLHLHKII_02169

21. Aminopeptidase
   H2O + Serine-glutamine-glycine tripeptide -> L-Glutamate + Glycine + L-Serine  (cytosol)
   Genes: PLHLHKII_02169

22. Cystathionine gamma-lyase
   O-Acetyl-L-serine + L-Homocysteine -> Acetate + L-Cystathionine + H+  (cytosol)
   Genes: PLHLHKII_01082